Cytophaga hutchinsonii ATCC 33406 SEED model (ModelSEED/ProjectNotebooks): pyrimidine conversions
Organism: Cytophaga hutchinsonii ATCC 33406
22 reactions and 10 genes.

- ATP + CMP <-> ADP + CDP in the cytosol. ATP:CMP phosphotransferase (EC 2.7.4.14), encoded by peg.80.
- ATP + CDP <-> ADP + CTP in the cytosol. ATP:nucleoside-diphosphate phosphatransferase (EC 2.7.4.6), encoded by peg.3475.
- ATP + NH3 + UTP <-> ADP + Phosphate + CTP + 2 H+ in the cytosol. UTP:ammonia ligase(ADP-forming) (EC 6.3.4.2), encoded by peg.2437.
- H2O + CTP + H+ -> NH3 + UTP in the cytosol. CTP aminohydrolase (EC 3.5.4.13), encoded by peg.1916.
- UTP + Cytidine <-> UDP + CMP in the cytosol. UTP:cytidine 5'-phosphotransferase (EC 2.7.1.48), encoded by peg.106.
- H2O + ATP + L-Glutamine + UTP -> ADP + Phosphate + L-Glutamate + CTP + 2 H+ in the cytosol. UTP:ammonia ligase(ADP-forming) (EC 6.3.4.2), encoded by peg.2437.
- ATP + UDP <-> ADP + UTP in the cytosol. ATP:nucleoside-diphosphate phosphatransferase (EC 2.7.4.6), encoded by peg.3475.
- GTP + Cytidine <-> GDP + CMP in the cytosol. GTP:cytidine 5'-phosphotransferase (EC 2.7.1.48), encoded by peg.106.
- 5-10-Methylenetetrahydrofolate + dUMP -> dTMP + Dihydrofolate in the cytosol. 5,10-Methylenetetrahydrofolate:dUMP C-methyltransferase (EC 2.1.1.45), encoded by peg.1233.
- ATP + dTMP <-> ADP + dTDP in the cytosol. ATP:dTMP phosphotransferase (EC 2.7.4.9), encoded by peg.2705.
- ATP + dTDP <-> ADP + TTP in the cytosol. ATP:nucleoside-diphosphate phosphatransferase (EC 2.7.4.6), encoded by peg.3475.
- ATP + Uridine <-> ADP + UMP in the cytosol. ATP:uridine 5'-phosphotransferase (EC 2.7.1.48), encoded by peg.106.
- ITP + Uridine <-> IDP + UMP in the cytosol. ITP:uridine 5'-phosphotransferase (EC 2.7.1.48), encoded by peg.106.
- ATP + IDP <-> ADP + ITP in the cytosol. ATP:nucleoside-diphosphate phosphatransferase (EC 2.7.4.6), encoded by peg.3475.
- GTP + Uridine <-> GDP + UMP in the cytosol. GTP:uridine 5'-phosphotransferase (EC 2.7.1.48), encoded by peg.106.
- NADPH + H+ + trdox <-> NADP + trdrd in the cytosol. TRDR (EC 1.8.1.9), encoded by (peg.1694) or (peg.2471).
- ATP + dCMP <-> ADP + dCDP in the cytosol. ATP:CMP phosphotransferase (EC 2.7.4.14), encoded by peg.80.
- ATP + dCDP <-> ADP + dCTP in the cytosol. ATP:nucleoside-diphosphate phosphatransferase (EC 2.7.4.6), encoded by peg.3475.
- H2O + H+ + dCTP -> NH3 + dUTP in the cytosol. dCTP aminohydrolase (EC 3.5.4.13), encoded by peg.1916.
- ATP + dUDP <-> ADP + dUTP in the cytosol. ATP:nucleoside-diphosphate phosphatransferase (EC 2.7.4.6), encoded by peg.3475.
- ATP + Cytidine <-> ADP + CMP in the cytosol. ATP:cytidine 5'-phosphotransferase (EC 2.7.1.48), encoded by peg.106.
- Uracil + PRPP -> PPi + UMP in the cytosol. UMP:pyrophosphate phosphoribosyltransferase (EC 2.4.2.9), encoded by peg.77.

Genes: peg.2705, peg.80, peg.3475, peg.106, peg.1233, peg.1694, peg.2471, peg.1916, peg.2437, peg.77